EMBL GEMs Clostridium botulinum BKT015925: Membrane Lipid Metabolism
Organism: Clostridium botulinum BKT015925
49 reactions and 16 genes.
The model file names no subsystems; reactions are grouped by the subsystem or pathway that their identifiers have in BiGG, VMH, KEGG or MetaCyc, so a group may be only a fragment of its pathway.

1. Acyl-CoA dehydrogenase (butanoyl-CoA), EC 1.3.99.3
   Butanoyl-CoA + Flavin adenine dinucleotide oxidized ⇌ Crotonoyl-CoA + Flavin adenine dinucleotide reduced  (cytosol)
   Genes: WP_013726395.1

2. 3-hydroxyacyl-CoA dehydratase (3-hydroxybutanoyl-CoA), EC 4.2.1.55
   (S)-3-Hydroxybutanoyl-CoA ⇌ Crotonoyl-CoA + H2O  (cytosol)
   Genes: WP_013725793.1

3. Acyl-CoA dehydrogenase (hexanoyl-CoA), EC 1.3.99.3
   Flavin adenine dinucleotide oxidized + Hexanoyl-CoA (n-C6:0CoA) ⇌ Flavin adenine dinucleotide reduced + Trans-Hex-2-enoyl-CoA  (cytosol)
   Genes: WP_013726395.1

4. 3-hydroxyacyl-CoA dehydratase (3-hydroxyhexanoyl-CoA), EC 4.2.1.74
   (S)-3-Hydroxyhexanoyl-CoA ⇌ H2O + Trans-Hex-2-enoyl-CoA  (cytosol)
   Genes: WP_013725793.1

5. Acyl-CoA dehydrogenase (octanoyl-CoA), EC 1.3.99.3
   Flavin adenine dinucleotide oxidized + Octanoyl-CoA (n-C8:0CoA) ⇌ Flavin adenine dinucleotide reduced + Trans-Oct-2-enoyl-CoA  (cytosol)
   Genes: WP_013726395.1

6. 3-hydroxyacyl-CoA dehydratase (3-hydroxyoctanoyl-CoA), EC 4.2.1.74
   (S)-3-Hydroxyoctanoyl-CoA ⇌ H2O + Trans-Oct-2-enoyl-CoA  (cytosol)
   Genes: WP_013725793.1

7. Acyl-CoA dehydrogenase (dodecanoyl-CoA), EC 1.3.99.3
   Dodecanoyl-CoA (n-C12:0CoA) + Flavin adenine dinucleotide oxidized → Trans-Dodec-2-enoyl-CoA + Flavin adenine dinucleotide reduced  (cytosol)
   Genes: WP_013726395.1

8. 3-hydroxyacyl-CoA dehydratase (3-hydroxydodecanoyl-CoA), EC 4.2.1.74
   (S)-3-Hydroxydodecanoyl-CoA ⇌ Trans-Dodec-2-enoyl-CoA + H2O  (cytosol)
   Genes: WP_013725793.1

9. Acyl-CoA dehydrogenase (tetradecanoyl-CoA), EC 1.3.99.3
   Flavin adenine dinucleotide oxidized + Tetradecanoyl-CoA (n-C14:0CoA) ⇌ Flavin adenine dinucleotide reduced + Trans-Tetradec-2-enoyl-CoA  (cytosol)
   Genes: WP_013726395.1

10. 3-cis-2-trans-enoyl-CoA isomerase, EC 5.3.3.8
   Tetradecenoyl-CoA (n-C14:1CoA) ⇌ Trans-Tetradec-2-enoyl-CoA  (cytosol)
   Genes: WP_013725793.1 or WP_019278235.1

11. 3-hydroxyacyl-CoA dehydratase (3-hydroxytetradecanoyl-CoA), EC 4.2.1.74
   (S)-3-Hydroxytetradecanoyl-CoA ⇌ H2O + Trans-Tetradec-2-enoyl-CoA  (cytosol)
   Genes: WP_013725793.1

12. Acyl-CoA dehydrogenase (octadecanoyl-CoA)
   Flavin adenine dinucleotide oxidized + Stearoyl-CoA (n-C18:0CoA) ⇌ Flavin adenine dinucleotide reduced + Trans-Octadec-2-enoyl-CoA  (cytosol)
   Genes: WP_013726395.1

13. 3-cis-2-trans-enoyl-CoA isomerase, EC 5.3.3.8
   Octadecenoyl-CoA (n-C18:1CoA) ⇌ Trans-Octadec-2-enoyl-CoA  (cytosol)
   Genes: WP_013725793.1 or WP_019278235.1

14. 3-hydroxyacyl-CoA dehydratase (3-hydroxyoctadecanoyl-CoA), EC 4.2.1.134
   (S)-3-Hydroxyoctadecanoyl-CoA ⇌ H2O + Trans-Octadec-2-enoyl-CoA  (cytosol)
   Genes: WP_013725793.1

15. 3-cis-2-trans-enoyl-CoA isomerase, EC 5.3.3.8
   Hexadecenoyl-CoA (n-C16:1CoA) ⇌ Trans-Hexadec-2-enoyl-CoA  (cytosol)
   Genes: WP_013725793.1 or WP_019278235.1

16. Acyl-CoA dehydrogenase (hexadecanoyl-CoA), EC 1.3.99.3
   Flavin adenine dinucleotide oxidized + Palmitoyl-CoA (n-C16:0CoA) ⇌ Flavin adenine dinucleotide reduced + Trans-Hexadec-2-enoyl-CoA  (cytosol)
   Genes: WP_013726395.1

17. 3-hydroxyacyl-CoA dehydratase (3-hydroxyhexadecanoyl-CoA), EC 4.2.1.74
   (S)-3-Hydroxyhexadecanoyl-CoA ⇌ H2O + Trans-Hexadec-2-enoyl-CoA  (cytosol)
   Genes: WP_013725793.1

18. Acetyl-CoA C-acetyltransferase, EC 2.3.1.9
   2 Acetyl-CoA ⇌ Acetoacetyl-CoA + Coenzyme A  (cytosol)
   Genes: WP_013725553.1 or WP_029169343.1 or WP_029169368.1

19. 3-hydroxyacyl-CoA dehydrogenase (acetoacetyl-CoA), EC 1.1.1.35
   Acetoacetyl-CoA + H+ + Nicotinamide adenine dinucleotide - reduced ⇌ (S)-3-Hydroxybutanoyl-CoA + Nicotinamide adenine dinucleotide  (cytosol)
   Genes: WP_013726511.1

20. 3-hydroxyacyl-CoA dehydrogenase (acetoacetyl-CoA), EC 1.1.1.35
   (S)-3-Hydroxybutanoyl-CoA + Nicotinamide adenine dinucleotide → Acetoacetyl-CoA + H+ + Nicotinamide adenine dinucleotide - reduced  (cytosol)
   Genes: WP_019278235.1

21. Acetyl-CoA C-acyltransferase (butanoyl-CoA) (r), EC 2.3.1.9
   Acetyl-CoA + Butanoyl-CoA ⇌ 3-Oxohexanoyl-CoA + Coenzyme A  (cytosol)
   Genes: WP_013725553.1 or WP_029169368.1

22. 3-hydroxyacyl-CoA dehydrogenase (3-oxohexanoyl-CoA), EC 1.1.1.35
   3-Oxohexanoyl-CoA + H+ + Nicotinamide adenine dinucleotide - reduced ⇌ (S)-3-Hydroxyhexanoyl-CoA + Nicotinamide adenine dinucleotide  (cytosol)
   Genes: WP_013726511.1

23. 3-hydroxyacyl-CoA dehydrogenase (3-oxohexanoyl-CoA), EC 1.1.1.35
   (S)-3-Hydroxyhexanoyl-CoA + Nicotinamide adenine dinucleotide → 3-Oxohexanoyl-CoA + H+ + Nicotinamide adenine dinucleotide - reduced  (cytosol)
   Genes: WP_019278235.1

24. Acetyl-CoA C-acyltransferase (hexanoyl-CoA) (r), EC 2.3.1.9
   Acetyl-CoA + Hexanoyl-CoA (n-C6:0CoA) ⇌ 3-Oxooctanoyl-CoA + Coenzyme A  (cytosol)
   Genes: WP_013725553.1

25. 3-hydroxyacyl-CoA dehydrogenase (3-oxooctanoyl-CoA), EC 1.1.1.35
   3-Oxooctanoyl-CoA + H+ + Nicotinamide adenine dinucleotide - reduced ⇌ (S)-3-Hydroxyoctanoyl-CoA + Nicotinamide adenine dinucleotide  (cytosol)
   Genes: WP_013726511.1

26. 3-hydroxyacyl-CoA dehydrogenase (3-oxooctanoyl-CoA), EC 1.1.1.35
   (S)-3-Hydroxyoctanoyl-CoA + Nicotinamide adenine dinucleotide → 3-Oxooctanoyl-CoA + H+ + Nicotinamide adenine dinucleotide - reduced  (cytosol)
   Genes: WP_019278235.1

27. Acetyl-CoA C-acyltransferase (octanoyl-CoA) (r), EC 2.3.1.9
   Acetyl-CoA + Octanoyl-CoA (n-C8:0CoA) ⇌ 3-Oxodecanoyl-CoA + Coenzyme A  (cytosol)
   Genes: WP_013725553.1

28. 3-hydroxyacyl-CoA dehydrogenase (3-oxodecanoyl-CoA), EC 1.1.1.35
   3-Oxodecanoyl-CoA + H+ + Nicotinamide adenine dinucleotide - reduced ⇌ (S)-3-Hydroxydecanoyl-CoA + Nicotinamide adenine dinucleotide  (cytosol)
   Genes: WP_013726511.1

29. 3-hydroxyacyl-CoA dehydratase (3-hydroxydecanoyl-CoA), EC 4.2.1.74
   (S)-3-Hydroxydecanoyl-CoA ⇌ Trans-Dec-2-enoyl-CoA + H2O  (cytosol)
   Genes: WP_013725793.1

30. Acyl-CoA dehydrogenase (decanoyl-CoA), EC 1.3.99.3
   Decanoyl-CoA (n-C10:0CoA) + Flavin adenine dinucleotide oxidized ⇌ Trans-Dec-2-enoyl-CoA + Flavin adenine dinucleotide reduced  (cytosol)
   Genes: WP_013726395.1

31. 3-hydroxyacyl-CoA dehydrogenase (3-oxodecanoyl-CoA), EC 1.1.1.35
   (S)-3-Hydroxydecanoyl-CoA + Nicotinamide adenine dinucleotide → 3-Oxodecanoyl-CoA + H+ + Nicotinamide adenine dinucleotide - reduced  (cytosol)
   Genes: WP_019278235.1

32. Acetyl-CoA C-acyltransferase (decanoyl-CoA) (r), EC 2.3.1.9
   3-Oxododecanoyl-CoA + Coenzyme A → Acetyl-CoA + Decanoyl-CoA (n-C10:0CoA)  (cytosol)
   Genes: WP_013725553.1

33. Acetyl-CoA C-acyltransferase (dodecanoyl-CoA) (r), EC 2.3.1.9
   Acetyl-CoA + Dodecanoyl-CoA (n-C12:0CoA) ⇌ 3-Oxotetradecanoyl-CoA + Coenzyme A  (cytosol)
   Genes: WP_013725553.1

34. 3-hydroxyacyl-CoA dehydrogenase (3-oxotetradecanoyl-CoA), EC 1.1.1.35
   3-Oxotetradecanoyl-CoA + H+ + Nicotinamide adenine dinucleotide - reduced ⇌ (S)-3-Hydroxytetradecanoyl-CoA + Nicotinamide adenine dinucleotide  (cytosol)
   Genes: WP_013726511.1

35. 3-hydroxyacyl-CoA dehydrogenase (3-oxotetradecanoyl-CoA), EC 1.1.1.35
   (S)-3-Hydroxytetradecanoyl-CoA + Nicotinamide adenine dinucleotide → 3-Oxotetradecanoyl-CoA + H+ + Nicotinamide adenine dinucleotide - reduced  (cytosol)
   Genes: WP_019278235.1

36. Acetyl-CoA C-acyltransferase (tetradecanoyl-CoA) (r), EC 2.3.1.9
   Acetyl-CoA + Tetradecanoyl-CoA (n-C14:0CoA) ⇌ 3-Oxohexadecanoyl-CoA + Coenzyme A  (cytosol)
   Genes: WP_013725553.1

37. 3-hydroxyacyl-CoA dehydrogenase (3-oxohexadecanoyl-CoA), EC 1.1.1.35
   3-Oxohexadecanoyl-CoA + H+ + Nicotinamide adenine dinucleotide - reduced ⇌ (S)-3-Hydroxyhexadecanoyl-CoA + Nicotinamide adenine dinucleotide  (cytosol)
   Genes: WP_013726511.1

38. 3-hydroxyacyl-CoA dehydrogenase (3-oxohexadecanoyl-CoA), EC 1.1.1.35
   (S)-3-Hydroxyhexadecanoyl-CoA + Nicotinamide adenine dinucleotide → 3-Oxohexadecanoyl-CoA + H+ + Nicotinamide adenine dinucleotide - reduced  (cytosol)
   Genes: WP_019278235.1

39. Acetyl-CoA acyltransferase (hexadecanoyl-CoA), (r)
   3-Oxooctadecanoyl-CoA + Coenzyme A ⇌ Acetyl-CoA + Palmitoyl-CoA (n-C16:0CoA)  (cytosol)

40. Acetyl-CoA carboxylase, EC 6.4.1.2
   Acetyl-CoA + ATP + Bicarbonate → ADP + H+ + Malonyl-CoA + Phosphate  (cytosol)
   Genes: WP_013724284.1 and WP_013724287.1 and WP_013724288.1 and WP_029169668.1

41. Malonyl-CoA-ACP transacylase, EC 2.3.1.86
   Acyl carrier protein + Malonyl-CoA ⇌ Coenzyme A + Malonyl-[acyl-carrier protein]  (cytosol)
   Genes: WP_013724281.1 and WP_029169558.1

42. Beta-ketoacyl-ACP synthase, EC 2.3.1.86
   Acetyl-ACP + H+ + Malonyl-[acyl-carrier protein] → Acyl carrier protein + Acetoacetyl-ACP + CO2  (cytosol)
   Genes: WP_013724283.1 or WP_039240634.1

43. Acetyl-CoA ACP transacylase, EC 2.3.1.86
   Acyl carrier protein + Acetyl-CoA ⇌ Acetyl-ACP + Coenzyme A  (cytosol)
   Genes: WP_039240634.1 or (WP_013724278.1 and WP_029169558.1)

44. Beta-ketoacyl-ACP synthase (2), EC 2.3.1.180
   Acetyl-CoA + H+ + Malonyl-[acyl-carrier protein] → Acetoacetyl-ACP + CO2 + Coenzyme A  (cytosol)
   Genes: WP_013724278.1 or WP_039240634.1

45. Malonyl-ACP decarboxylase, EC 4.1.1.87
   H+ + Malonyl-[acyl-carrier protein] → Acetyl-ACP + CO2  (cytosol)
   Genes: WP_039240634.1

46. 3-hydroxyacyl-CoA dehydrogenase (3-oxododecanoyl-CoA), EC 1.1.1.35
   3-Oxododecanoyl-CoA + H+ + Nicotinamide adenine dinucleotide - reduced ⇌ (S)-3-Hydroxydodecanoyl-CoA + Nicotinamide adenine dinucleotide  (cytosol)
   Genes: WP_013726511.1

47. 3-hydroxyacyl-CoA dehydrogenase (3-oxododecanoyl-CoA), EC 1.1.1.35
   (S)-3-Hydroxydodecanoyl-CoA + Nicotinamide adenine dinucleotide → 3-Oxododecanoyl-CoA + H+ + Nicotinamide adenine dinucleotide - reduced  (cytosol)
   Genes: WP_019278235.1

48. 3-hydroxyacyl-CoA dehydrogenase (3-oxooctadecanoyl-CoA), peroxisomal, EC 1.1.1.35
   3-Oxooctadecanoyl-CoA + H+ + Nicotinamide adenine dinucleotide - reduced ⇌ (S)-3-Hydroxyoctadecanoyl-CoA + Nicotinamide adenine dinucleotide  (cytosol)
   Genes: WP_013726511.1

49. 3-hydroxyacyl-CoA dehydrogenase (3-oxooctadecanoyl-CoA), EC 1.1.1.35
   (S)-3-Hydroxyoctadecanoyl-CoA + Nicotinamide adenine dinucleotide → 3-Oxooctadecanoyl-CoA + H+ + Nicotinamide adenine dinucleotide - reduced  (cytosol)
   Genes: WP_019278235.1

Genes: WP_013725553.1, WP_029169343.1, WP_029169368.1, WP_013724284.1, WP_013724287.1, WP_013724288.1, WP_029169668.1, WP_013726395.1, WP_039240634.1, WP_013724278.1, WP_029169558.1, WP_013725793.1, WP_019278235.1, WP_013726511.1, WP_013724283.1, WP_013724281.1